Pathway: Pathogenic Escherichia coli infection - Buchnera aphidicola W106 (Myzus persicae)
KEGG pathway bapw05130
Organism: Buchnera aphidicola W106 (Myzus persicae) (Prokaryotes > Bacteria > Enterobacteria > Buchnera)
Genes are placed on KEGG's reference pathway by orthology. The organism may not use every step.
Class: Human Diseases > Infectious disease: bacterial

## Genes
gapa (BUMPW106_CDS00299): Gapa [K00134; EC 1.2.1.12]
